Carbon fixation in photosynthetic organisms in an organism or community that the file does not name
Subsystem of Mycoplasmoidaceae_MAG_03__testmultiplegenomes_RAST_fbamodel_SEED_model (TheMEMOLab/SalmonMicrobialGenomeAtlas_SMGA), a genome-scale metabolic model of an organism or community that the file does not name. It holds 3 reactions and 3 genes.
The model file names no subsystems; reactions are grouped by the subsystem or pathway that their identifiers have in BiGG, VMH, KEGG or MetaCyc, so a group may be only a fragment of its pathway.

- Sedoheptulose 1,7-bisphosphate <-> Glycerone-phosphate + D-Erythrose4-phosphate in the cytosol_0. Sedoheptulose 1,7-bisphosphate D-glyceraldehyde-3-phosphate-lyase (EC 4.1.2.-, 4.1.2.13), encoded by Mycoplasmoidaceae_MAG_03__testmultiplegenomes.RAST.CDS.259 or Mycoplasmoidaceae_MAG_03__testmultiplegenomes.RAST.CDS.258.
- D-fructose-6-phosphate + Glyceraldehyde3-phosphate <-> D-Xylulose5-phosphate + D-Erythrose4-phosphate in the cytosol_0. D Fructose 6 phosphate D glyceraldehyde 3 phosphate glycolaldehyde transferase (EC 2.2.1.1), encoded by Mycoplasmoidaceae_MAG_03__testmultiplegenomes.RAST.CDS.657.
- Sedoheptulose 1,7-bisphosphate + H2O -> Phosphate + Sedoheptulose7-phosphate in the cytosol_0. Sedoheptulose 1,7-bisphosphate 1-phosphohydrolase (EC 3.1.3.11, 3.1.3.37), encoded by unknown gene.

Genes: Mycoplasmoidaceae_MAG_03__testmultiplegenomes.RAST.CDS.259, Mycoplasmoidaceae_MAG_03__testmultiplegenomes.RAST.CDS.258, Mycoplasmoidaceae_MAG_03__testmultiplegenomes.RAST.CDS.657